A KEGG organism pathway
Organism: Salmonella enterica subsp. enterica serovar Pullorum (Prokaryotes > Bacteria > Enterobacteria > Salmonella) (part 6 of 9)
Genes are placed on KEGG's reference pathway by orthology. The organism may not use every step.

Further reactions
- L-Lysine <=> D-Lysine (R00460, EC 5.1.1.10). Catalysed by amino-acid racemase: I137_14375.
- 2-Oxoadipate <=> (R)-2-Hydroxyglutarate. 2-Oxoadipate + Oxygen <=> (R)-2-Hydroxyglutarate + CO2 (R13011, EC 1.13.11.93). Catalysed by 2-oxoadipate dioxygenase/decarboxylase: I137_06495.
- (R)-2-Hydroxyglutarate <=> 2-Oxoglutarate (R13036, EC 1.1.-.-). Catalysed by (R)-2-hydroxyglutarate dehydrogenase: I137_05440.
- Precorrin 3B <=> Precorrin 4. S-Adenosyl-L-methionine + Precorrin 3B <=> S-Adenosyl-L-homocysteine + Precorrin 4 (R05180, EC 2.1.1.131). Catalysed by precorrin-3B C17-methyltransferase / cobalt-factor III methyltransferase: cbiH.
- Precorrin 4 <=> Precorrin 5. S-Adenosyl-L-methionine + Precorrin 4 <=> S-Adenosyl-L-homocysteine + Precorrin 5 (R05181, EC 2.1.1.133). Catalysed by precorrin-4/cobalt-precorrin-4 C11-methyltransferase: cbiF.
- Precorrin 6X <=> Precorrin 6Y. Precorrin 6Y + NADP+ <=> Precorrin 6X + NADPH + H+ (R05150, EC 1.3.1.54). Catalysed by precorrin-6A/cobalt-precorrin-6A reductase: I137_03950.
- Precorrin 8X <=> Hydrogenobyrinate (R05177, EC 5.4.99.61). Catalysed by precorrin-8X/cobalt-precorrin-8 methylmutase: cbiC.
- Hydrogenobyrinate <=> Hydrogenobyrinate a,c diamide. Hydrogenobyrinate + 2 L-Glutamine + 2 ATP + 2 H2O <=> Hydrogenobyrinate a,c diamide + 2 Orthophosphate + 2 L-Glutamate + 2 ADP (R05224, EC 6.3.5.9). Catalysed by cobyrinic acid a,c-diamide synthase: I137_03905.
- Hydroxypyruvate <=> D-Glycerate. D-Glycerate + NAD+ <=> Hydroxypyruvate + NADH + H+ (R01388, EC 1.1.1.81). Catalysed by glyoxylate/hydroxypyruvate/2-ketogluconate reductase: I137_18815; glyoxylate/hydroxypyruvate reductase: ghrA (I137_04270).
- D-Glycerate <=> 2-Phospho-D-glycerate. D-Glycerate + ATP <=> 2-Phospho-D-glycerate + ADP (R08572, EC 2.7.1.165). Catalysed by glycerate 2-kinase: I137_01750, I137_11100, I137_14115, I137_15550.
- 2-Phosphoglycolate <=> Glycolate. 2-Phosphoglycolate + H2O <=> Glycolate + Orthophosphate (R01334, EC 3.1.3.18). Catalysed by phosphoglycolate phosphatase: I137_19590.
- Hydroxypyruvate <=> D-Glycerate. D-Glycerate + NADP+ <=> Hydroxypyruvate + NADPH + H+ (R01392, EC 1.1.1.79, 1.1.1.81). Catalysed by glyoxylate/hydroxypyruvate/2-ketogluconate reductase: I137_18815; glyoxylate/hydroxypyruvate reductase: ghrA.
- Uridine <=> alpha-D-Ribose 1-phosphate. Uridine + Orthophosphate <=> Uracil + alpha-D-Ribose 1-phosphate (R01876, EC 2.4.2.2, 2.4.2.3). Catalysed by uridine phosphorylase: I137_16585; purine/pyrimidine-nucleoside phosphorylase: I137_11730.
- D-Ribulose 1-phosphate <=> Glycerone phosphate. D-Ribulose 1-phosphate <=> Glycerone phosphate + Glycolaldehyde (R12696, EC 4.1.2.17). Catalysed by L-fuculose-phosphate aldolase: I137_14180.
- Xylitol <=> D-Xylulose. Xylitol + NAD+ <=> D-Xylulose + NADH + H+ (R01896, EC 1.1.1.14). Catalysed by L-iditol 2-dehydrogenase: I137_05055.
- 5-Carboxy-2-pentenoyl-CoA <=> (3S)-3-Hydroxyadipyl-CoA. 5-Carboxy-2-pentenoyl-CoA + H2O <=> (3S)-3-Hydroxyadipyl-CoA (R06942, EC 4.2.1.17). Catalysed by 3-hydroxyacyl-CoA dehydrogenase / enoyl-CoA hydratase / 3-hydroxybutyryl-CoA epimerase: fadJ; 3-hydroxyacyl-CoA dehydrogenase / enoyl-CoA hydratase / 3-hydroxybutyryl-CoA epimerase / enoyl-CoA isomerase: fadB.
- (3S)-3-Hydroxyadipyl-CoA <=> 3-Oxoadipyl-CoA. (3S)-3-Hydroxyadipyl-CoA + NAD+ <=> 3-Oxoadipyl-CoA + NADH + H+ (R06941, EC 1.1.1.35). Catalysed by 3-hydroxyacyl-CoA dehydrogenase / enoyl-CoA hydratase / 3-hydroxybutyryl-CoA epimerase: fadJ; 3-hydroxyacyl-CoA dehydrogenase / enoyl-CoA hydratase / 3-hydroxybutyryl-CoA epimerase / enoyl-CoA isomerase: fadB.
- 3-Oxoadipyl-CoA <=> Succinyl-CoA. Succinyl-CoA + Acetyl-CoA <=> CoA + 3-Oxoadipyl-CoA (R00829, EC 2.3.1.16). Catalysed by acetyl-CoA acyltransferase: fadA.
- 3,4-Dihydroxy-L-phenylalanine <=> 4,5-seco-Dopa. 3,4-Dihydroxy-L-phenylalanine + Oxygen <=> 4,5-seco-Dopa (R08836, EC 1.13.11.-). Catalysed by 4,5-DOPA dioxygenase extradiol: I137_15270.
- Coproporphyrin III <=> Fe-coproporphyrin III. Fe-coproporphyrin III + 2 H+ <=> Coproporphyrin III + Fe2+ (R11329, EC 4.99.1.9). Catalysed by protoporphyrin/coproporphyrin ferrochelatase: I137_11270.
- L-Leucine <=> 4-Methyl-2-oxopentanoate. L-Leucine + 2-Oxoglutarate <=> 4-Methyl-2-oxopentanoate + L-Glutamate (R01090, EC 2.6.1.42). Catalysed by branched-chain amino acid aminotransferase: I137_16890.
- 3-Methylbutanoyl-CoA <=> 3-Methylcrotonyl-CoA. 3-Methylbutanoyl-CoA + FAD <=> 3-Methylcrotonyl-CoA + FADH2 (R04095, EC 1.3.8.7). Catalysed by acyl-CoA dehydrogenase: I137_09610.
- Pyruvate <=> L-Alanine. L-Alanine + 2-Oxoglutarate <=> Pyruvate + L-Glutamate (R00258, EC 2.6.1.2). Catalysed by alanine-synthesizing transaminase: I137_02570.
- Anthraniloyl-CoA <=> 2-Methylquinolin-4-ol. Anthraniloyl-CoA + 2 Malonyl-CoA <=> 2-Methylquinolin-4-ol + 3 CO2 + 3 CoA (R12049, EC 2.3.1.-). Catalysed by acyl carrier protein: acpP (I137_04575), iacP (I137_13715).
- Indoleglycerol phosphate <=> Indole. Indoleglycerol phosphate <=> Indole + D-Glyceraldehyde 3-phosphate (R02340, EC 4.2.1.20). Catalysed by tryptophan synthase alpha chain: I137_06955; tryptophan synthase beta chain: I137_06950.
- Acetate <=> Acetyl-CoA. ATP + Acetate + CoA <=> AMP + Diphosphate + Acetyl-CoA (R00235, EC 6.2.1.1). Catalysed by acetyl-CoA synthetase: I137_20430.
- CO2 <=> Formate. CO2 + Hydrogen <=> Formate (R12754, EC 1.17.98.5). Catalysed by formate dehydrogenase (hydrogenase) / hydrogen-dependent carbon dioxide reductase: I137_20475, I137_20480.
- 5,10-Methylenetetrahydrofolate <=> 5-Methyltetrahydrofolate. 5-Methyltetrahydrofolate + NAD+ <=> 5,10-Methylenetetrahydrofolate + NADH + H+ (R07168, EC 1.5.1.54). Catalysed by methylenetetrahydrofolate reductase (NADH): metF (I137_17065).
- L-Lysine <=> Cadaverine. L-Lysine <=> Cadaverine + CO2 (R00462, EC 4.1.1.18). Catalysed by lysine decarboxylase: I137_01135, I137_01445.
- Cadaverine <=> 5-Aminopentanal. Cadaverine + 2-Oxoglutarate <=> 5-Aminopentanal + L-Glutamate (R12214, EC 2.6.1.82). Catalysed by putrescine aminotransferase: I137_15415.
- Thiamin monophosphate <=> Thiamine. Thiamin monophosphate + H2O <=> Thiamine + Orthophosphate (R02135, EC 3.1.3.100). Catalysed by ribosome biogenesis GTPase / thiamine phosphate phosphatase: I137_20775.
- Uracil <=> 5,6-Dihydrouracil. 5,6-Dihydrouracil + NAD+ <=> Uracil + NADH + H+ (R00977, EC 1.3.1.1). Catalysed by dihydropyrimidine dehydrogenase (NAD+) subunit PreT: I137_03195; dihydropyrimidine dehydrogenase (NAD+) subunit PreA: I137_03190.
- Thymine <=> (R)-5,6-Dihydrothymine. (R)-5,6-Dihydrothymine + NAD+ <=> Thymine + NADH + H+ (R11026, EC 1.3.1.1). Catalysed by dihydropyrimidine dehydrogenase (NAD+) subunit PreT: I137_03195; dihydropyrimidine dehydrogenase (NAD+) subunit PreA: I137_03190.
- L-Histidine <=> Urocanate. L-Histidine <=> Urocanate + Ammonia (R01168, EC 4.3.1.3). Catalysed by histidine ammonia-lyase: I137_09930.
- 4-Imidazolone-5-propanoate <=> N-Formimino-L-glutamate. 4-Imidazolone-5-propanoate + H2O <=> N-Formimino-L-glutamate (R02288, EC 3.5.2.7). Catalysed by imidazolonepropionase: I137_09945.
- 5-Hydroxyisourate <=> 5-Hydroxy-2-oxo-4-ureido-2,5-dihydro-1H-imidazole-5-carboxylate. 5-Hydroxyisourate + H2O <=> 5-Hydroxy-2-oxo-4-ureido-2,5-dihydro-1H-imidazole-5-carboxylate (R06601, EC 3.5.2.17). Catalysed by 5-hydroxyisourate hydrolase: I137_08910.
- (S)-Allantoin <=> Allantoate. (S)-Allantoin + H2O <=> Allantoate (R02425, EC 3.5.2.5). Catalysed by allantoinase: I137_11105.
- L-Threonine <=> 2-Oxobutanoate. L-Threonine <=> 2-Oxobutanoate + Ammonia (R00996, EC 4.3.1.19). Catalysed by threonine dehydratase: I137_15540, I137_16880.
- 7,8-Dihydroneopterin 3'-triphosphate <=> 6-Pyruvoyltetrahydropterin. 7,8-Dihydroneopterin 3'-triphosphate <=> 6-Pyruvoyltetrahydropterin + Triphosphate (R04286, EC 4.2.3.12). Catalysed by 6-pyruvoyltetrahydropterin/6-carboxytetrahydropterin synthase: I137_14040.
- N-Acetyl-D-mannosamine <=> N-Acetyl-D-mannosamine 6-phosphate. ATP + N-Acetyl-D-mannosamine <=> ADP + N-Acetyl-D-mannosamine 6-phosphate (R02705, EC 2.7.1.60). Catalysed by N-acylmannosamine kinase: I137_15970.
- Ammonia <=> L-Glutamine. ATP + L-Glutamate + Ammonia <=> ADP + Orthophosphate + L-Glutamine (R00253, EC 6.3.1.2). Catalysed by glutamine synthetase: glnA (I137_17600).
- (2R)-3-Sulfolactate <=> 3-Sulfopyruvate. (2R)-3-Sulfolactate + NAD+ <=> 3-Sulfopyruvate + NADH + H+ (R07136, EC 1.1.1.37). Catalysed by malate dehydrogenase: I137_16085.
- 4-Maleylacetoacetate <=> 4-Fumarylacetoacetate (R03181, EC 5.2.1.2). Catalysed by maleylacetoacetate isomerase: I137_03240.
- O-Phospho-L-homoserine <=> L-Threonine. O-Phospho-L-homoserine + H2O <=> L-Threonine + Orthophosphate (R01466, EC 4.2.3.1). Catalysed by threonine synthase: I137_00010.
- Reduced FMN <=> FMN. Reduced FMN + NAD+ <=> FMN + NADH + H+ (R05705, EC 1.5.1.36, 1.5.1.41). Catalysed by flavin reductase (NADH): hpaC (I137_08905); NAD(P)H-flavin reductase: fre (I137_16530).
- 1-Dephospho-KDO2-lipid A <=> 1-PEtN-KDO2-lipid A. Phosphatidylethanolamine + 1-Dephospho-KDO2-lipid A <=> Diacylglycerol + 1-PEtN-KDO2-lipid A (R12202, EC 2.7.8.43). Catalysed by lipid A ethanolaminephosphotransferase: I137_20525.
- 4'-Dephosphorylated 1-PEtN-KDO-lipid A <=> H. pylori KDO-lipid A. 4'-Dephosphorylated 1-PEtN-KDO-lipid A + H2O <=> H. pylori KDO-lipid A + (R)-3-(Tetradecanoyloxy)hexadecanoic acid (R12204, EC 3.1.1.-). Catalysed by lipid A 3-O-deacylase: I137_05265.
- L-Serine <=> Pyruvate. L-Serine <=> Pyruvate + Ammonia (R00220, EC 4.3.1.17, 4.3.1.19). Catalysed by L-serine dehydratase: I137_03145, I137_07425, I137_14165; threonine dehydratase: I137_15540, I137_16880.
- 8-Amino-7-(carboxyamino)nonanoate <=> Dethiobiotin. 8-Amino-7-(carboxyamino)nonanoate + ATP <=> Dethiobiotin + ADP + Orthophosphate (R12934, EC 6.3.3.3). Catalysed by dethiobiotin synthetase: I137_06050, bioD.
- Decaprenol phosphate + UDP-N-acetyl-D-glucosamine <=> GlcNAc-pyrophosphoryldecaprenol. UDP-N-acetyl-D-glucosamine + Decaprenol phosphate <=> UMP + GlcNAc-pyrophosphoryldecaprenol (R12075, EC 2.7.8.35). Catalysed by UDP-GlcNAc:undecaprenyl-phosphate/decaprenyl-phosphate GlcNAc-1-phosphate transferase: I137_16820.
- GDP-mannose <=> GDP-4-dehydro-6-deoxy-D-mannose. GDP-mannose <=> GDP-4-dehydro-6-deoxy-D-mannose + H2O (R00888, EC 4.2.1.47). Catalysed by GDPmannose 4,6-dehydratase: I137_03535.
- S-Adenosyl-L-methionine <=> S-Adenosyl-L-homocysteine. S-Adenosyl-L-methionine + DNA cytosine <=> S-Adenosyl-L-homocysteine + 5-Methylcytosine in DNA (R04858, EC 2.1.1.37). Catalysed by DNA (cytosine-5)-methyltransferase 1: I137_08540.
- 1D-myo-Inositol 3-phosphate <=> myo-Inositol. 1D-myo-Inositol 3-phosphate + H2O <=> myo-Inositol + Orthophosphate (R01187, EC 3.1.3.25). Catalysed by myo-inositol-1(or 4)-monophosphatase: I137_01500.
- gamma-L-Glutamylputrescine <=> gamma-Glutamyl-gamma-aminobutyraldehyde. gamma-L-Glutamylputrescine + H2O + Oxygen <=> gamma-Glutamyl-gamma-aminobutyraldehyde + Ammonia + Hydrogen peroxide (R07415, EC 1.4.3.-). Catalysed by gamma-glutamylputrescine oxidase: I137_14965.
- 6-Phospho-D-gluconate <=> 2-Dehydro-3-deoxy-6-phospho-D-gluconate. 6-Phospho-D-gluconate <=> 2-Dehydro-3-deoxy-6-phospho-D-gluconate + H2O (R02036, EC 4.2.1.12). Catalysed by phosphogluconate dehydratase: I137_08025.
- (S)-Malate <=> Pyruvate + CO2. (S)-Malate + NADP+ <=> Pyruvate + CO2 + NADPH + H+ (R00216, EC 1.1.1.40). Catalysed by malate dehydrogenase (oxaloacetate-decarboxylating)(NADP+): I137_01850.
- sn-Glycerol 3-phosphate <=> 1-Acyl-sn-glycerol 3-phosphate. sn-Glycerol 3-phosphate + Acyl-CoA <=> 1-Acyl-sn-glycerol 3-phosphate + CoA (R00851, EC 2.3.1.15). Catalysed by glycerol-3-phosphate O-acyltransferase: I137_20225.
- 1-Acyl-sn-glycerol 3-phosphate <=> Phosphatidate. Phosphatidate + CoA <=> 1-Acyl-sn-glycerol 3-phosphate + Acyl-CoA (R02241, EC 2.3.1.51). Catalysed by 1-acyl-sn-glycerol-3-phosphate acyltransferase: I137_15190.
- 1,6-Anhydro-N-acetyl-beta-muramate <=> N-Acetylmuramic acid 6-phosphate. ATP + 1,6-Anhydro-N-acetyl-beta-muramate + H2O <=> ADP + N-Acetylmuramic acid 6-phosphate (R12755, EC 2.7.1.170). Catalysed by anhydro-N-acetylmuramic acid kinase: anmK (I137_05830).
- Prephenate <=> L-Arogenate. Oxaloacetate + L-Arogenate <=> L-Aspartate + Prephenate (R01731, EC 2.6.1.57). Catalysed by aromatic-amino-acid transaminase: I137_20290.
- Pectin <=> Pectate. Pectin + n H2O <=> n Methanol + Pectate (R02362, EC 3.1.1.11). Catalysed by pectinesterase: I137_09950.
- L-Ornithine <=> D-Ornithine (R00672, EC 5.1.1.10, 5.1.1.12). Catalysed by ornithine racemase: I137_02430; amino-acid racemase: I137_14375.
- L-Arogenate <=> L-Phenylalanine. L-Arogenate <=> L-Phenylalanine + H2O + CO2 (R00691, EC 4.2.1.51). Catalysed by chorismate mutase / prephenate dehydratase: pheA.
- N-Acetyl-D-glucosamine <=> N-Acetyl-D-glucosamine 6-phosphate. ATP + N-Acetyl-D-glucosamine <=> ADP + N-Acetyl-D-glucosamine 6-phosphate (R01201, EC 2.7.1.59). Catalysed by N-acetylglucosamine kinase: I137_04690.
- L-Ornithine <=> Putrescine. L-Ornithine <=> Putrescine + CO2 (R00670, EC 4.1.1.17). Catalysed by ornithine decarboxylase: I137_10280.
- Hexadecanoic acid <=> Palmitoyl-CoA. ATP + Hexadecanoic acid + CoA <=> AMP + Palmitoyl-CoA + Diphosphate (R01280, EC 6.2.1.3). Catalysed by long-chain-fatty-acid---CoA ligase: I137_07385.
- Ubiquinone + NADH + H+ => Ubiquinol + NAD+. Ubiquinone + NADH + H+ + 4 H+ <=> Ubiquinol + NAD+ + 4 H+ (R11945, EC 7.1.1.2). Catalysed by NADH-quinone oxidoreductase subunit A: I137_02580; NADH-quinone oxidoreductase subunit B: I137_02585; NADH-quinone oxidoreductase subunit E: I137_02595; NADH-quinone oxidoreductase subunit F: I137_02600; NADH-quinone oxidoreductase subunit G: I137_02605; NADH-quinone oxidoreductase subunit H: I137_02610; NADH-quinone oxidoreductase subunit I: I137_02615; NADH-quinone oxidoreductase subunit J: I137_02620; NADH-quinone oxidoreductase subunit K: I137_02625; NADH-quinone oxidoreductase subunit L: I137_02630; NADH-quinone oxidoreductase subunit M: I137_02635; NADH-quinone oxidoreductase subunit N: I137_02640; NADH-quinone oxidoreductase subunit C/D: I137_02590.
- D-Ribose 5-phosphate <=> 5-Phospho-alpha-D-ribose 1-diphosphate. ATP + D-Ribose 5-phosphate <=> AMP + 5-Phospho-alpha-D-ribose 1-diphosphate (R01049, EC 2.7.6.1). Catalysed by ribose-phosphate pyrophosphokinase: I137_07210.
- 2-Oxoadipate <=> Glutaryl-CoA. 2-Oxoadipate + CoA + NAD+ <=> Glutaryl-CoA + CO2 + NADH + H+ (R01933, EC 1.2.1.-). Catalysed by dihydrolipoyl dehydrogenase: I137_00740; 2-oxoglutarate dehydrogenase E2 component (dihydrolipoamide succinyltransferase): I137_10170.
- Malonyl-[acyl-carrier protein] + Hexadecanoyl-[acp] <=> 3-Oxostearoyl-[acp]. Hexadecanoyl-[acp] + Malonyl-[acyl-carrier protein] <=> 3-Oxostearoyl-[acp] + Acyl-carrier protein + CO2 (R07762, EC 2.3.1.41). Catalysed by 3-oxoacyl-[acyl-carrier-protein] synthase I: I137_02325.
- 3-Oxostearoyl-[acp] <=> (3R)-3-Hydroxyoctadecanoyl-[acyl-carrier protein]. 3-Oxostearoyl-[acp] + NADPH + H+ <=> (3R)-3-Hydroxyoctadecanoyl-[acyl-carrier protein] + NADP+ (R07763, EC 1.1.1.100). Catalysed by 3-oxoacyl-[acyl-carrier protein] reductase: fabG.
- (3R)-3-Hydroxyoctadecanoyl-[acyl-carrier protein] <=> (2E)-Octadecenoyl-[acp]. (3R)-3-Hydroxyoctadecanoyl-[acyl-carrier protein] <=> (2E)-Octadecenoyl-[acp] + H2O (R07764, EC 2.3.1.-, 4.2.1.-). Catalysed by 3-hydroxyacyl-[acyl-carrier-protein] dehydratase: I137_01100.
- (2E)-Octadecenoyl-[acp] <=> Octadecanoyl-[acyl-carrier protein]. (2E)-Octadecenoyl-[acp] + NADH + H+ <=> Octadecanoyl-[acyl-carrier protein] + NAD+ (R07765, EC 1.3.1.9). Catalysed by enoyl-[acyl-carrier protein] reductase I: I137_06810.
- Octanoic acid <=> [Lipoyl-carrier protein E2]-N6-octanoyl-L-lysine. ATP + Octanoic acid + Lipoyl-carrier protein E2 <=> [Lipoyl-carrier protein E2]-N6-octanoyl-L-lysine + AMP + Diphosphate (R12429, EC 6.3.1.20). Catalysed by lipoate---protein ligase: lplA (I137_21795).
- Retinol <=> Retinal. Retinol + NAD+ <=> Retinal + NADH + H+ (R02124, EC 1.1.1.1). Catalysed by S-(hydroxymethyl)glutathione dehydrogenase / alcohol dehydrogenase: I137_06510; alcohol dehydrogenase, propanol-preferring: adhP (I137_06385).
- CoA <=> Acyl-carrier protein. CoA + Apo-[acyl-carrier protein] <=> Adenosine 3',5'-bisphosphate + Acyl-carrier protein (R01625, EC 2.7.8.7, 2.7.8.-). Catalysed by holo-[acyl-carrier protein] synthase: acpS (I137_01360); enterobactin synthetase component D / holo-[acyl-carrier protein] synthase: I137_10860; 4'-phosphopantetheinyl transferase: I137_19120.
- Acyl-carrier protein <=> Pantetheine 4'-phosphate. Acyl-carrier protein + H2O <=> Pantetheine 4'-phosphate + Apo-[acyl-carrier protein] (R01623, EC 3.1.4.14). Catalysed by acyl carrier protein phosphodiesterase: I137_11685.
- Pantetheine 4'-phosphate <=> Dephospho-CoA. Dephospho-CoA + H2O <=> Pantetheine 4'-phosphate + AMP (R03036, EC 3.6.1.9). Catalysed by nucleoside triphosphate diphosphatase: mazG (I137_14065).
- Acetoacetyl-CoA <=> Acetoacetate. Acetoacetyl-CoA + Acetate <=> Acetoacetate + Acetyl-CoA (R01359, EC 2.8.3.8). Catalysed by acetate CoA-transferase: I137_05410.
- (S)-3-Hydroxybutanoyl-CoA <=> (R)-3-Hydroxybutanoyl-CoA (R03276, EC 5.1.2.3). Catalysed by 3-hydroxyacyl-CoA dehydrogenase / enoyl-CoA hydratase / 3-hydroxybutyryl-CoA epimerase: fadJ; 3-hydroxyacyl-CoA dehydrogenase / enoyl-CoA hydratase / 3-hydroxybutyryl-CoA epimerase / enoyl-CoA isomerase: fadB.
- Propanoyl-CoA <=> Propanoyl phosphate. Propanoyl-CoA + Orthophosphate <=> Propanoyl phosphate + CoA (R00921, EC 2.3.1.222, 2.3.1.8). Catalysed by phosphate acetyltransferase: I137_02535; phosphate propanoyltransferase: I137_03850.
- Propanoyl-CoA <=> 2-Methylacetoacetyl-CoA. Propanoyl-CoA + Acetyl-CoA <=> CoA + 2-Methylacetoacetyl-CoA (R00927, EC 2.3.1.16). Catalysed by acetyl-CoA acyltransferase: fadA.
- 2,5-Dichloro-4-oxohex-2-enedioate <=> 2,5-Dichloro-carboxymethylenebut-2-en-4-olide. 2,5-Dichloro-carboxymethylenebut-2-en-4-olide + H2O <=> 2,5-Dichloro-4-oxohex-2-enedioate (R06835, EC 3.1.1.45). Catalysed by carboxymethylenebutenolidase: I137_16590.
- Fumarate <=> L-Aspartate. L-Aspartate <=> Fumarate + Ammonia (R00490, EC 4.3.1.1). Catalysed by aspartate ammonia-lyase: aspA (I137_20665).
- L-Glutamate <=> L-Glutamine. L-Glutamine + H2O <=> L-Glutamate + Ammonia (R00256, EC 3.5.1.2, 6.3.5.5). Catalysed by glutaminase: I137_06225; carbamoyl-phosphate synthase small subunit: I137_00310.
- 2-Oxoglutaramate <=> 2-Oxoglutarate. 2-Oxoglutaramate + H2O <=> 2-Oxoglutarate + Ammonia (R00269, EC 3.5.1.3). Catalysed by omega-amidase: I137_12460.
- L-Glutamate <=> D-Glutamate (R00260, EC 5.1.1.3). Catalysed by glutamate racemase: I137_16950.
- 2-Oxoglutarate <=> L-Glutamate. 2 L-Glutamate + NADP+ <=> L-Glutamine + 2-Oxoglutarate + NADPH + H+ (R00114, EC 1.4.1.13). Catalysed by glutamate synthase (NADPH) large chain: gltB; glutamate synthase (NADPH) small chain: I137_15945.
- 2-Oxoglutarate <=> L-Glutamate. L-Glutamate + NAD+ + H2O <=> 2-Oxoglutarate + Ammonia + NADH + H+ (R00243, EC 1.4.1.3). Catalysed by glutamate dehydrogenase (NAD(P)+): I137_07280.
- Glyoxylate <=> 2-Hydroxy-3-oxopropanoate. 2 Glyoxylate <=> 2-Hydroxy-3-oxopropanoate + CO2 (R00013, EC 4.1.1.47). Catalysed by tartronate-semialdehyde synthase: I137_11130.
- 2-Hydroxy-3-oxopropanoate <=> 2-Dehydro-3-deoxy-D-glucarate. 2-Hydroxy-3-oxopropanoate + Pyruvate <=> 2-Dehydro-3-deoxy-D-glucarate (R03277, EC 4.1.2.20). Catalysed by 2-dehydro-3-deoxyglucarate aldolase: I137_15560.
- Glyoxylate <=> Glycolate. Glycolate + NADP+ <=> Glyoxylate + NADPH + H+ (R00465, EC 1.1.1.79). Catalysed by glyoxylate/hydroxypyruvate/2-ketogluconate reductase: I137_18815; glyoxylate/hydroxypyruvate reductase: ghrA.
- (4R)-4-Hydroxy-2-oxoglutarate <=> L-erythro-4-Hydroxyglutamate. L-erythro-4-Hydroxyglutamate + 2-Oxoglutarate <=> (4R)-4-Hydroxy-2-oxoglutarate + L-Glutamate (R05052, EC 2.6.1.1). Catalysed by aspartate aminotransferase: I137_09135.
- Pyridoxine <=> Pyridoxine phosphate. ATP + Pyridoxine <=> ADP + Pyridoxine phosphate (R01909, EC 2.7.1.35). Catalysed by pyridoxine kinase: pdxK (I137_02015), I137_05850.
- Hydroxypyruvate <=> 2-Hydroxy-3-oxopropanoate (R01394, EC 5.3.1.22). Catalysed by hydroxypyruvate isomerase: I137_11125.
- Glycine <=> L-2-Amino-3-oxobutanoic acid. Acetyl-CoA + Glycine <=> CoA + L-2-Amino-3-oxobutanoic acid (R00371, EC 2.3.1.29). Catalysed by glycine C-acetyltransferase: I137_18495.
- Glycine <=> L-Threonine. L-Threonine <=> Glycine + Acetaldehyde (R00751, EC 4.1.2.48). Catalysed by threonine aldolase: I137_09425.
- L-Threonine <=> L-2-Amino-3-oxobutanoic acid. L-Threonine + NAD+ <=> L-2-Amino-3-oxobutanoic acid + NADH + H+ (R01465, EC 1.1.1.103). Catalysed by threonine 3-dehydrogenase: tdh (I137_18500).
- Ammonia <=> Hydroxylamine. Ammonia + NAD+ + H2O <=> Hydroxylamine + NADH + H+ (R00143, EC 1.7.99.1). Catalysed by hydroxylamine reductase: I137_09410.
- Ammonia <=> Carbamoyl phosphate. ATP + Ammonia + HCO3- <=> ADP + Carbamoyl phosphate + H2O (R00150, EC 2.7.2.2). Catalysed by carbamate kinase: I137_11065, I137_21250.
- Carbamoyl phosphate + Oxamate <=> Oxalureate. Carbamoyl phosphate + Oxamate <=> Orthophosphate + Oxalureate (R02937, EC 2.1.3.5). Catalysed by oxamate carbamoyltransferase subunit AllF: I137_11080.
- L-Aspartate <=> D-Aspartate (R00491, EC 5.1.1.13). Catalysed by aspartate racemase: I137_21515.
- Pyruvate <=> (S)-Lactate. (S)-Lactate + 2 Ferricytochrome c <=> Pyruvate + 2 Ferrocytochrome c + 2 H+ (R00196, EC 1.1.2.3). Catalysed by L-lactate dehydrogenase (cytochrome): lldD (I137_18570).
- Acetate <=> Acetyl adenylate. ATP + Acetate <=> Diphosphate + Acetyl adenylate (R00316, EC 6.2.1.1). Catalysed by acetyl-CoA synthetase: I137_20430.
- Acetyl adenylate <=> Acetyl-CoA. Acetyl adenylate + CoA <=> AMP + Acetyl-CoA (R00236, EC 6.2.1.1). Catalysed by acetyl-CoA synthetase: I137_20430.
- Acetaldehyde <=> Acetate. Acetaldehyde + NADP+ + H2O <=> Acetate + NADPH + H+ (R00711, EC 1.2.1.-). Catalysed by aldehyde dehydrogenase: I137_18640.
- Acetaldehyde <=> Phosphonoacetaldehyde. Phosphonoacetaldehyde + H2O <=> Acetaldehyde + Orthophosphate (R00747, EC 3.11.1.1). Catalysed by phosphonoacetaldehyde hydrolase: I137_11540.
- Acetyl phosphate <=> Acetate. Acetyl phosphate + H2O <=> Acetate + Orthophosphate (R00317, EC 3.6.1.7). Catalysed by acylphosphatase: I137_08975.
- Pyruvate <=> Acetyl-CoA. Pyruvate + CoA + NAD+ <=> Acetyl-CoA + CO2 + NADH + H+ (R00209, EC 1.2.1.104). Catalysed by pyruvate dehydrogenase E1 component: aceE (I137_00730); dihydrolipoyl dehydrogenase: I137_00740; pyruvate dehydrogenase E2 component (dihydrolipoyllysine-residue acetyltransferase): aceF (I137_00735).
- Pyruvate <=> Acetyl-CoA. Acetyl-CoA + Formate <=> CoA + Pyruvate (R00212, EC 2.3.1.54). Catalysed by formate C-acetyltransferase: I137_09250, I137_15525.
- Pyruvate <=> (R)-Lactate. (R)-Lactate + NAD+ <=> Pyruvate + NADH + H+ (R00704, EC 1.1.1.28). Catalysed by D-lactate dehydrogenase (quinone): I137_03285; D-lactate dehydrogenase: I137_06615.
- Pyruvate <=> L-Cysteine. L-Cysteine + H2O <=> Hydrogen sulfide + Pyruvate + Ammonia (R00782, EC 4.4.1.13). Catalysed by cysteine-S-conjugate beta-lyase: I137_15125; cysteine-S-conjugate beta-lyase: I137_06340.
- L-Cystine <=> Thiocysteine. L-Cystine + H2O <=> Pyruvate + Ammonia + Thiocysteine (R02408, EC 4.4.1.13). Catalysed by cysteine-S-conjugate beta-lyase: I137_15125; cysteine-S-conjugate beta-lyase: I137_06340.
- L-Cysteate <=> 3-Sulfopyruvate. L-Cysteate + 2-Oxoglutarate <=> 3-Sulfopyruvate + L-Glutamate (R02433, EC 2.6.1.1). Catalysed by aspartate aminotransferase: I137_09135.
- D-Alanine <=> D-Alanyl-D-alanine. ATP + 2 D-Alanine <=> ADP + Orthophosphate + D-Alanyl-D-alanine (R01150, EC 6.3.2.4). Catalysed by D-alanine-D-alanine ligase: I137_11785.
- Pyruvate <=> Mercaptopyruvate. Mercaptopyruvate + Thioredoxin <=> Hydrogen sulfide + Pyruvate + Thioredoxin disulfide (R03105, EC 2.8.1.2). Catalysed by thiosulfate/3-mercaptopyruvate sulfurtransferase: I137_01565.
- L-Cysteine <=> D-Cysteine (R00903, EC 5.1.1.10). Catalysed by amino-acid racemase: I137_14375.
- D-Cysteine <=> Pyruvate. D-Cysteine + H2O <=> Hydrogen sulfide + Ammonia + Pyruvate (R01874, EC 4.4.1.15). Catalysed by D-cysteine desulfhydrase: I137_08350.
- Pyruvate <=> Acetate. Pyruvate + Ubiquinone + H2O <=> Acetate + Ubiquinol + CO2 (R03145, EC 1.2.5.1). Catalysed by pyruvate dehydrogenase (quinone): I137_09420.
- 3-Sulfinylpyruvate <=> 3-Sulfino-L-alanine. 3-Sulfino-L-alanine + 2-Oxoglutarate <=> 3-Sulfinylpyruvate + L-Glutamate (R02619, EC 2.6.1.1). Catalysed by aspartate aminotransferase: I137_09135.
- L-Cysteine + [Enzyme]-cysteine <=> [Enzyme]-S-sulfanylcysteine. [Enzyme]-cysteine + L-Cysteine <=> [Enzyme]-S-sulfanylcysteine + L-Alanine (R07460, EC 2.8.1.7). Catalysed by cysteine desulfurase: I137_01515.
- Pyruvate <=> (R)-Lactate. (R)-Lactate + Quinone <=> Pyruvate + Hydroquinone (R11591, EC 1.1.5.12). Catalysed by D-lactate dehydrogenase (quinone): I137_03285.
- Mercaptopyruvate <=> L-Cysteine. L-Cysteine + 2-Oxoglutarate <=> Mercaptopyruvate + Glutamate (R00896, EC 2.6.1.1). Catalysed by aspartate aminotransferase: I137_09135.
- Methylglyoxal <=> Hydroxyacetone. Methylglyoxal + NADPH + H+ <=> Hydroxyacetone + NADP+ (R02528, EC 1.1.1.-). Catalysed by NADP-dependent alcohol dehydrogenase: I137_15140.
- Methylglyoxal <=> Hydroxyacetone. Methylglyoxal + NADH + H+ <=> Hydroxyacetone + NAD+ (R10718, EC 1.1.1.-). Catalysed by methylglyoxal reductase: I137_05075.
- Phosphoenolpyruvate <=> Pyruvate. Nucleoside triphosphate + Pyruvate <=> NDP + Phosphoenolpyruvate (R02320, EC 2.7.1.40). Catalysed by pyruvate kinase: I137_05505, I137_08040.
- Oxaloacetate <=> L-Aspartate. L-Aspartate + H2O + Oxygen <=> Oxaloacetate + Ammonia + Hydrogen peroxide (R00357, EC 1.4.3.16). Catalysed by L-aspartate oxidase: I137_01305.
- Oxaloacetate <=> Pyruvate. Oxaloacetate + 2 Sodium cation <=> Pyruvate + CO2 + 2 Sodium cation (R12212, EC 7.2.4.2). Catalysed by oxaloacetate decarboxylase (Na+ extruding) subunit alpha: I137_10040, I137_16050; oxaloacetate decarboxylase (Na+ extruding) subunit gamma: I137_00270, I137_10045, I137_16055; carboxybiotin decarboxylase: I137_10035, I137_16045.
- L-Threonine <=> L-Threonine O-3-phosphate. L-Threonine + ATP <=> L-Threonine O-3-phosphate + ADP (R06531, EC 2.7.1.177). Catalysed by L-threonine kinase: I137_03795.
- L-Threonine O-3-phosphate <=> D-1-Aminopropan-2-ol O-phosphate. L-Threonine O-3-phosphate <=> D-1-Aminopropan-2-ol O-phosphate + CO2 (R06530, EC 4.1.1.81). Catalysed by threonine-phosphate decarboxylase: I137_10565.
- 2-Oxoglutarate <=> Succinyl-CoA. 2-Oxoglutarate + CoA + NAD+ <=> Succinyl-CoA + CO2 + NADH + H+ (R08549, EC 1.2.1.105). Catalysed by dihydrolipoyl dehydrogenase: I137_00740; 2-oxoglutarate dehydrogenase E2 component (dihydrolipoamide succinyltransferase): I137_10170.
- D-Glutamate <=> D-Glutamine. D-Glutamine + H2O <=> D-Glutamate + Ammonia (R01579, EC 3.5.1.2). Catalysed by glutaminase: I137_06225.
- L-Glutamine <=> D-Glutamine (R00579, EC 5.1.1.10). Catalysed by amino-acid racemase: I137_14375.
- (3S)-Citramalyl-CoA <=> Itaconyl-CoA. (3S)-Citramalyl-CoA <=> Itaconyl-CoA + H2O (R02491, EC 4.2.1.56). Catalysed by itaconyl-CoA hydratase: I137_14920.
- 4-Hydroxybutanoic acid <=> Succinate semialdehyde. 4-Hydroxybutanoic acid + NAD+ <=> Succinate semialdehyde + NADH + H+ (R01644, EC 1.1.1.61). Catalysed by 4-hydroxybutyrate dehydrogenase / sulfolactaldehyde 3-reductase: I137_17525.
- 2-Methylpropanoyl-CoA <=> 2-Methylprop-2-enoyl-CoA. 2-Methylpropanoyl-CoA + Acceptor <=> 2-Methylprop-2-enoyl-CoA + Reduced acceptor (R02661, EC 1.3.8.7). Catalysed by acyl-CoA dehydrogenase: I137_09610.

This pathway is Metabolic pathways - Salmonella enterica subsp. enterica serovar Pullorum.
KEGG pathway seep01100
